One subsystem of Corynebacterium_ureicelerivorans (opencobra/cobratoolbox), a genome-scale metabolic model of Corynebacterium ureicelerivorans: 4 reactions and 4 genes.

1. dimethylallyltranstransferase, EC 2.5.1.1
   Dimethylallyl diphosphate + Isopentenyl diphosphate → Diphosphate + Geranyl diphosphate  (cytosol)
   Genes: g.244935.CDS.810 and unknown genes

2. geranyltranstransferase, EC 2.5.1.10
   Isopentenyl diphosphate + Geranyl diphosphate → Diphosphate + Farnesyl diphosphate  (cytosol)
   Genes: unknown gene and g.244935.CDS.810 and unknown genes

3. farnesyltranstransferase, EC 2.5.1.29
   Isopentenyl diphosphate + Farnesyl diphosphate → Diphosphate + 2-trans,6-trans,10-trans-geranylgeranyl diphosphate(3-)  (cytosol)
   Genes: g.244935.CDS.777

4. farnesyltranstransferase (trans,trans,cis-geranylgeranyl diphosphate-generating), EC 2.5.1.-
   Isopentenyl diphosphate + Farnesyl diphosphate → Diphosphate + trans,trans,cis-Geranylgeranyl diphosphate  (cytosol)
   Genes: g.244935.CDS.1564 or g.244935.CDS.963

Genes: g.244935.CDS.810, g.244935.CDS.777, g.244935.CDS.1564, g.244935.CDS.963

Subsystem: Cholesterol metabolism